Flagellar assembly - Bacillus velezensis AS43.3
KEGG pathway bamp02040
Organism: Bacillus velezensis AS43.3 (Prokaryotes > Bacteria > Bacilli > Bacillus)
Derived from the reference map by orthology, which does not show that the pathway is active here.
Class: Cellular Processes > Cell motility

Genes
- fliE (B938_08325): flagellar hook-basal body protein FliE [K02408]
- fliF (B938_08330): flagellar MS-ring protein [K02409]
- fliG (B938_08335): flagellar motor switch protein G [K02410]
- fliH (B938_08340): flagellar assembly protein H [K02411]
- fliI (B938_08345): flagellum-specific ATP synthase [K02412; EC 7.4.2.8]
- fliJ (B938_08350): flagellar biosynthesis chaperone [K02413]
- B938_08360: flagellar hook-length control protein [K02414]
- fliL (B938_08380): flagellar basal body-associated protein FliL [K02415]
- fliM (B938_08385): flagellar motor switch protein FliM [K02416]
- B938_08390: flagellar motor switch protein [K02417]
- B938_08400: flagella biosynthesis protein FliZ [K02418]
- fliP (B938_08405): flagellar biosynthesis protein FliP [K02419]
- fliQ (B938_08410): flagellar biosynthesis protein FliQ [K02420]
- fliR (B938_08415): flagellar biosynthesis protein FliR [K02421]
- flhA (B938_08425): flagellar biosynthesis protein FlhA [K02400]
- flhB (B938_08420): flagellar biosynthesis protein FlhB [K02401]
- flgB (B938_08315): flagellar basal body rod protein FlgB [K02387]
- flgC (B938_08320): flagellar basal body rod protein FlgC [K02388]
- flgD (B938_08365): flagellar basal body rod modification protein [K02389]
- flgG (B938_08370): flagellar basal body rod protein FlgG [K02390]
- B938_17235: flagellar basal-body rod protein [K02391]
- B938_17230: flagellar hook-basal body protein [K02392]
- flgK (B938_16720): flagellar hook-associated protein FlgK [K02396]
- flgL (B938_16715): flagellar hook-associated protein FlgL [K02397]
- B938_16695: Hag [K02406]
- fliD (B938_16690): flagellar capping protein [K02407]
- fliS (B938_16685): flagellar protein FliS [K02422]
- B938_16680: FliT [K02423]
- B938_07000: flagellar motor protein MotA [K02556]
- B938_13890: flagellar motor protein MotP [K02556]
- motB (B938_06995): flagellar motor protein MotB [K02557]
- B938_13885: flagellar motor protein MotS [K02557]
- B938_16730: anti-sigma factor repressor of sigma-D-dependent transcription [K02398]
- B938_01655: Membrane-bound lytic murein transglycosylase F [K02424]
- B938_12140: RNA polymerase sigma factor RpoD [K03086]
- B938_16150: SigL [K03092]
- B938_08465: RNA polymerase sigma factor SigD [K02405]
